One subsystem of 89152.0 (lanl/friendlyNets), a genome-scale metabolic model of Peptacetobacter hiranonis: 3 reactions and 1 gene.
The model file names no subsystems; reactions are grouped by the subsystem or pathway that their identifiers have in BiGG, VMH, KEGG or MetaCyc, so a group may be only a fragment of its pathway.

1. sn-Glycerol-3-phosphate:NADP+ 2-oxidoreductase, EC 1.1.1.94
   NADP + Glycerol-3-phosphate <-> NADPH + H+ + Glycerone-phosphate  (cytosol)
   Genes: KGNDJEFE_RS04170 [WP_006439978.1]

2. sn-Glycerol-3-phosphate:NAD+ 2-oxidoreductase, EC 1.1.1.8, 1.1.1.94
   NAD + Glycerol-3-phosphate <-> NADH + H+ + Glycerone-phosphate  (cytosol)
   Genes: KGNDJEFE_RS04170 [WP_006439978.1]

3. CDPglycerol phosphoglycerohydrolase, EC 3.6.1.16
   CMP + 2 H+ + Glycerol-3-phosphate -> H2O + CDPglycerol  (cytosol)

Subsystem: Glycerophospholipid metabolism